The Consensus Genome-Scale Metabolic Model of Yeast (hongzhonglu/digital_cell_course): Transport [erm, er]
Organism: Saccharomyces cerevisiae S288C
4 reactions.

1. lignoceric acid transport, ER membrane-ER
   lignoceric acid [endoplasmic reticulum membrane] ⇌ lignoceric acid [endoplasmic reticulum]

2. cerotic acid transport, ER membrane-ER
   cerotic acid [endoplasmic reticulum membrane] ⇌ cerotic acid [endoplasmic reticulum]

3. ergosterol transport, ER-ER membrane
   ergosterol [endoplasmic reticulum] ⇌ ergosterol [endoplasmic reticulum membrane]

4. phosphate transport, ER-ER membrane
   phosphate [endoplasmic reticulum] → phosphate [endoplasmic reticulum membrane]